Carnitine shuttle (endoplasmic reticular) in Homo sapiens (part 2 of 2)
Subsystem of ecModel_batch (SysBioChalmers/EnzymeConstrained_humanModels), a genome-scale metabolic model of Homo sapiens. It holds 311 reactions and 7 genes.

172. (No1) (HMR_2920No1)
   CoA [endoplasmic reticulum] + hexacosenoylcarnitine [endoplasmic reticulum] + 7.215e-06 prot_P43155 [extracellular] => hexacosenoyl-CoA [endoplasmic reticulum] + L-carnitine [endoplasmic reticulum]
   Genes: CRAT

173. (reversible) (No1) (HMR_2920_REVNo1)
   hexacosenoyl-CoA [endoplasmic reticulum] + L-carnitine [endoplasmic reticulum] + 7.215e-06 prot_P43155 [extracellular] => CoA [endoplasmic reticulum] + hexacosenoylcarnitine [endoplasmic reticulum]
   Genes: CRAT

174. (No1) (HMR_2794No1)
   (9E)-tetradecenoyl-CoA [endoplasmic reticulum] + L-carnitine [endoplasmic reticulum] + 7.215e-06 prot_P43155 [extracellular] => CoA [endoplasmic reticulum] + tetradecenoylcarnitine(5) [endoplasmic reticulum]
   Genes: CRAT

175. (reversible) (No1) (HMR_2794_REVNo1)
   CoA [endoplasmic reticulum] + tetradecenoylcarnitine(5) [endoplasmic reticulum] + 7.215e-06 prot_P43155 [extracellular] => (9E)-tetradecenoyl-CoA [endoplasmic reticulum] + L-carnitine [endoplasmic reticulum]
   Genes: CRAT

176. (No1) (HMR_2796No1)
   (7Z)-tetradecenoyl-CoA [endoplasmic reticulum] + L-carnitine [endoplasmic reticulum] + 7.215e-06 prot_P43155 [extracellular] => CoA [endoplasmic reticulum] + tetradecenoylcarnitine(7) [endoplasmic reticulum]
   Genes: CRAT

177. (reversible) (No1) (HMR_2796_REVNo1)
   CoA [endoplasmic reticulum] + tetradecenoylcarnitine(7) [endoplasmic reticulum] + 7.215e-06 prot_P43155 [extracellular] => (7Z)-tetradecenoyl-CoA [endoplasmic reticulum] + L-carnitine [endoplasmic reticulum]
   Genes: CRAT

178. (No1) (HMR_2798No1)
   5-tetradecenoyl-CoA [endoplasmic reticulum] + L-carnitine [endoplasmic reticulum] + 7.215e-06 prot_P43155 [extracellular] => CoA [endoplasmic reticulum] + tetradecenoylcarnitine(9) [endoplasmic reticulum]
   Genes: CRAT

179. (reversible) (No1) (HMR_2798_REVNo1)
   CoA [endoplasmic reticulum] + tetradecenoylcarnitine(9) [endoplasmic reticulum] + 7.215e-06 prot_P43155 [extracellular] => 5-tetradecenoyl-CoA [endoplasmic reticulum] + L-carnitine [endoplasmic reticulum]
   Genes: CRAT

180. (No1) (HMR_2822No1)
   (13Z)-octadecenoyl-CoA [endoplasmic reticulum] + L-carnitine [endoplasmic reticulum] + 7.215e-06 prot_P43155 [extracellular] => CoA [endoplasmic reticulum] + octadecenoylcarnitine(5) [endoplasmic reticulum]
   Genes: CRAT

181. (reversible) (No1) (HMR_2822_REVNo1)
   CoA [endoplasmic reticulum] + octadecenoylcarnitine(5) [endoplasmic reticulum] + 7.215e-06 prot_P43155 [extracellular] => (13Z)-octadecenoyl-CoA [endoplasmic reticulum] + L-carnitine [endoplasmic reticulum]
   Genes: CRAT

182. (No1) (HMR_2832No1)
   (7Z)-octadecenoyl-CoA [endoplasmic reticulum] + L-carnitine [endoplasmic reticulum] + 7.215e-06 prot_P43155 [extracellular] => CoA [endoplasmic reticulum] + octadecenoylcarnitine(11) [endoplasmic reticulum]
   Genes: CRAT

183. (reversible) (No1) (HMR_2832_REVNo1)
   CoA [endoplasmic reticulum] + octadecenoylcarnitine(11) [endoplasmic reticulum] + 7.215e-06 prot_P43155 [extracellular] => (7Z)-octadecenoyl-CoA [endoplasmic reticulum] + L-carnitine [endoplasmic reticulum]
   Genes: CRAT

184. (No1) (HMR_2842No1)
   9-eicosenoyl-CoA [endoplasmic reticulum] + L-carnitine [endoplasmic reticulum] + 7.215e-06 prot_P43155 [extracellular] => CoA [endoplasmic reticulum] + eicosenoylcarnitine(11) [endoplasmic reticulum]
   Genes: CRAT

185. (reversible) (No1) (HMR_2842_REVNo1)
   CoA [endoplasmic reticulum] + eicosenoylcarnitine(11) [endoplasmic reticulum] + 7.215e-06 prot_P43155 [extracellular] => 9-eicosenoyl-CoA [endoplasmic reticulum] + L-carnitine [endoplasmic reticulum]
   Genes: CRAT

186. (No1) (HMR_2844No1)
   (13Z)-eicosenoyl-CoA [endoplasmic reticulum] + L-carnitine [endoplasmic reticulum] + 7.215e-06 prot_P43155 [extracellular] => CoA [endoplasmic reticulum] + eicosenoylcarnitine(7) [endoplasmic reticulum]
   Genes: CRAT

187. (reversible) (No1) (HMR_2844_REVNo1)
   CoA [endoplasmic reticulum] + eicosenoylcarnitine(7) [endoplasmic reticulum] + 7.215e-06 prot_P43155 [extracellular] => (13Z)-eicosenoyl-CoA [endoplasmic reticulum] + L-carnitine [endoplasmic reticulum]
   Genes: CRAT

188. (No1) (HMR_2846No1)
   (8Z,11Z)-eicosadienoyl-CoA [endoplasmic reticulum] + L-carnitine [endoplasmic reticulum] + 7.215e-06 prot_P43155 [extracellular] => (8Z,11Z)-eicosadienoylcarnitine [endoplasmic reticulum] + CoA [endoplasmic reticulum]
   Genes: CRAT

189. (reversible) (No1) (HMR_2846_REVNo1)
   (8Z,11Z)-eicosadienoylcarnitine [endoplasmic reticulum] + CoA [endoplasmic reticulum] + 7.215e-06 prot_P43155 [extracellular] => (8Z,11Z)-eicosadienoyl-CoA [endoplasmic reticulum] + L-carnitine [endoplasmic reticulum]
   Genes: CRAT

190. (No1) (HMR_2848No1)
   (5Z,8Z,11Z)-eicosatrienoyl-CoA [endoplasmic reticulum] + L-carnitine [endoplasmic reticulum] + 7.215e-06 prot_P43155 [extracellular] => (5Z,8Z,11Z)-eicosatrienoylcarnitine [endoplasmic reticulum] + CoA [endoplasmic reticulum]
   Genes: CRAT

191. (reversible) (No1) (HMR_2848_REVNo1)
   (5Z,8Z,11Z)-eicosatrienoylcarnitine [endoplasmic reticulum] + CoA [endoplasmic reticulum] + 7.215e-06 prot_P43155 [extracellular] => (5Z,8Z,11Z)-eicosatrienoyl-CoA [endoplasmic reticulum] + L-carnitine [endoplasmic reticulum]
   Genes: CRAT

192. (No1) (HMR_2854No1)
   (13Z)-docosenoyl-CoA [endoplasmic reticulum] + L-carnitine [endoplasmic reticulum] + 7.215e-06 prot_P43155 [extracellular] => CoA [endoplasmic reticulum] + docosenoylcarnitine [endoplasmic reticulum]
   Genes: CRAT

193. (reversible) (No1) (HMR_2854_REVNo1)
   CoA [endoplasmic reticulum] + docosenoylcarnitine [endoplasmic reticulum] + 7.215e-06 prot_P43155 [extracellular] => (13Z)-docosenoyl-CoA [endoplasmic reticulum] + L-carnitine [endoplasmic reticulum]
   Genes: CRAT

194. (No1) (HMR_2856No1)
   (11Z)-docosenoyl-CoA [endoplasmic reticulum] + L-carnitine [endoplasmic reticulum] + 7.215e-06 prot_P43155 [extracellular] => CoA [endoplasmic reticulum] + docosenoylcarnitine(11) [endoplasmic reticulum]
   Genes: CRAT

195. (reversible) (No1) (HMR_2856_REVNo1)
   CoA [endoplasmic reticulum] + docosenoylcarnitine(11) [endoplasmic reticulum] + 7.215e-06 prot_P43155 [extracellular] => (11Z)-docosenoyl-CoA [endoplasmic reticulum] + L-carnitine [endoplasmic reticulum]
   Genes: CRAT

196. (No1) (HMR_2862No1)
   (6Z,9Z,12Z,15Z)-octadecatetraenoyl-CoA [endoplasmic reticulum] + L-carnitine [endoplasmic reticulum] + 7.215e-06 prot_P43155 [extracellular] => (6Z,9Z,12Z,15Z)-octadecatetraenoylcarnitine [endoplasmic reticulum] + CoA [endoplasmic reticulum]
   Genes: CRAT

197. (reversible) (No1) (HMR_2862_REVNo1)
   (6Z,9Z,12Z,15Z)-octadecatetraenoylcarnitine [endoplasmic reticulum] + CoA [endoplasmic reticulum] + 7.215e-06 prot_P43155 [extracellular] => (6Z,9Z,12Z,15Z)-octadecatetraenoyl-CoA [endoplasmic reticulum] + L-carnitine [endoplasmic reticulum]
   Genes: CRAT

198. (No1) (HMR_2864No1)
   (8Z,11Z,14Z,17Z)-eicosatetraenoyl-CoA [endoplasmic reticulum] + L-carnitine [endoplasmic reticulum] + 7.215e-06 prot_P43155 [extracellular] => (8Z,11Z,14Z,17Z)-eicosatetraenoylcarnitine [endoplasmic reticulum] + CoA [endoplasmic reticulum]
   Genes: CRAT

199. (reversible) (No1) (HMR_2864_REVNo1)
   (8Z,11Z,14Z,17Z)-eicosatetraenoylcarnitine [endoplasmic reticulum] + CoA [endoplasmic reticulum] + 7.215e-06 prot_P43155 [extracellular] => (8Z,11Z,14Z,17Z)-eicosatetraenoyl-CoA [endoplasmic reticulum] + L-carnitine [endoplasmic reticulum]
   Genes: CRAT

200. (No1) (HMR_2866No1)
   (5Z,8Z,11Z,14Z,17Z)-eicosapentaenoyl-CoA [endoplasmic reticulum] + L-carnitine [endoplasmic reticulum] + 7.215e-06 prot_P43155 [extracellular] => (5Z,8Z,11Z,14Z,17Z)-eicosapentaenoylcarnitine [endoplasmic reticulum] + CoA [endoplasmic reticulum]
   Genes: CRAT

201. (reversible) (No1) (HMR_2866_REVNo1)
   (5Z,8Z,11Z,14Z,17Z)-eicosapentaenoylcarnitine [endoplasmic reticulum] + CoA [endoplasmic reticulum] + 7.215e-06 prot_P43155 [extracellular] => (5Z,8Z,11Z,14Z,17Z)-eicosapentaenoyl-CoA [endoplasmic reticulum] + L-carnitine [endoplasmic reticulum]
   Genes: CRAT

202. (No1) (HMR_2868No1)
   (7Z,10Z,13Z,16Z,19Z)-docosapentaenoyl-CoA [endoplasmic reticulum] + L-carnitine [endoplasmic reticulum] + 7.215e-06 prot_P43155 [extracellular] => (7Z,10Z,13Z,16Z,19Z)-docosapentaenoylcarnitine [endoplasmic reticulum] + CoA [endoplasmic reticulum]
   Genes: CRAT

203. (reversible) (No1) (HMR_2868_REVNo1)
   (7Z,10Z,13Z,16Z,19Z)-docosapentaenoylcarnitine [endoplasmic reticulum] + CoA [endoplasmic reticulum] + 7.215e-06 prot_P43155 [extracellular] => (7Z,10Z,13Z,16Z,19Z)-docosapentaenoyl-CoA [endoplasmic reticulum] + L-carnitine [endoplasmic reticulum]
   Genes: CRAT

204. (No1) (HMR_2870No1)
   (4Z,7Z,10Z,13Z,16Z,19Z)-docosahexaenoyl-CoA [endoplasmic reticulum] + L-carnitine [endoplasmic reticulum] + 7.215e-06 prot_P43155 [extracellular] => CoA [endoplasmic reticulum] + docosahexaenoylcarnitine [endoplasmic reticulum]
   Genes: CRAT

205. (reversible) (No1) (HMR_2870_REVNo1)
   CoA [endoplasmic reticulum] + docosahexaenoylcarnitine [endoplasmic reticulum] + 7.215e-06 prot_P43155 [extracellular] => (4Z,7Z,10Z,13Z,16Z,19Z)-docosahexaenoyl-CoA [endoplasmic reticulum] + L-carnitine [endoplasmic reticulum]
   Genes: CRAT

206. (No1) (HMR_2872No1)
   (11Z,14Z,17Z)-eicosatrienoyl-CoA [endoplasmic reticulum] + L-carnitine [endoplasmic reticulum] + 7.215e-06 prot_P43155 [extracellular] => (11Z,14Z,17Z)-eicosatrienoylcarnitine [endoplasmic reticulum] + CoA [endoplasmic reticulum]
   Genes: CRAT

207. (reversible) (No1) (HMR_2872_REVNo1)
   (11Z,14Z,17Z)-eicosatrienoylcarnitine [endoplasmic reticulum] + CoA [endoplasmic reticulum] + 7.215e-06 prot_P43155 [extracellular] => (11Z,14Z,17Z)-eicosatrienoyl-CoA [endoplasmic reticulum] + L-carnitine [endoplasmic reticulum]
   Genes: CRAT

208. (No1) (HMR_2874No1)
   13,16,19-docosatrienoyl-CoA [endoplasmic reticulum] + L-carnitine [endoplasmic reticulum] + 7.215e-06 prot_P43155 [extracellular] => 13,16,19-docosatrienoylcarnitine [endoplasmic reticulum] + CoA [endoplasmic reticulum]
   Genes: CRAT

209. (reversible) (No1) (HMR_2874_REVNo1)
   13,16,19-docosatrienoylcarnitine [endoplasmic reticulum] + CoA [endoplasmic reticulum] + 7.215e-06 prot_P43155 [extracellular] => 13,16,19-docosatrienoyl-CoA [endoplasmic reticulum] + L-carnitine [endoplasmic reticulum]
   Genes: CRAT

210. (No1) (HMR_2876No1)
   10,13,16,19-docosatetraenoyl-CoA [endoplasmic reticulum] + L-carnitine [endoplasmic reticulum] + 7.215e-06 prot_P43155 [extracellular] => 10,13,16,19-docosatetraenoylcarnitine [endoplasmic reticulum] + CoA [endoplasmic reticulum]
   Genes: CRAT

211. (reversible) (No1) (HMR_2876_REVNo1)
   10,13,16,19-docosatetraenoylcarnitine [endoplasmic reticulum] + CoA [endoplasmic reticulum] + 7.215e-06 prot_P43155 [extracellular] => 10,13,16,19-docosatetraenoyl-CoA [endoplasmic reticulum] + L-carnitine [endoplasmic reticulum]
   Genes: CRAT

212. (No1) (HMR_2879No1)
   12,15,18,21-tetracosatetraenoyl-CoA [endoplasmic reticulum] + L-carnitine [endoplasmic reticulum] + 7.215e-06 prot_P43155 [extracellular] => 12,15,18,21-tetracosatetraenoylcarnitine [endoplasmic reticulum] + CoA [endoplasmic reticulum]
   Genes: CRAT

213. (reversible) (No1) (HMR_2879_REVNo1)
   12,15,18,21-tetracosatetraenoylcarnitine [endoplasmic reticulum] + CoA [endoplasmic reticulum] + 7.215e-06 prot_P43155 [extracellular] => 12,15,18,21-tetracosatetraenoyl-CoA [endoplasmic reticulum] + L-carnitine [endoplasmic reticulum]
   Genes: CRAT

214. (No1) (HMR_2897No1)
   (7Z,10Z,13Z,16Z)-docosatetraenoyl-CoA [endoplasmic reticulum] + L-carnitine [endoplasmic reticulum] + 7.215e-06 prot_P43155 [extracellular] => CoA [endoplasmic reticulum] + ocosatetraenoylcarnitine [endoplasmic reticulum]
   Genes: CRAT

215. (reversible) (No1) (HMR_2897_REVNo1)
   CoA [endoplasmic reticulum] + ocosatetraenoylcarnitine [endoplasmic reticulum] + 7.215e-06 prot_P43155 [extracellular] => (7Z,10Z,13Z,16Z)-docosatetraenoyl-CoA [endoplasmic reticulum] + L-carnitine [endoplasmic reticulum]
   Genes: CRAT

216. (No1) (HMR_2899No1)
   (4Z,7Z,10Z,13Z,16Z)-docosapentaenoyl-CoA [endoplasmic reticulum] + L-carnitine [endoplasmic reticulum] + 7.215e-06 prot_P43155 [extracellular] => (4Z,7Z,10Z,13Z,16Z)-docosapentaenoylcarnitine [endoplasmic reticulum] + CoA [endoplasmic reticulum]
   Genes: CRAT

217. (reversible) (No1) (HMR_2899_REVNo1)
   (4Z,7Z,10Z,13Z,16Z)-docosapentaenoylcarnitine [endoplasmic reticulum] + CoA [endoplasmic reticulum] + 7.215e-06 prot_P43155 [extracellular] => (4Z,7Z,10Z,13Z,16Z)-docosapentaenoyl-CoA [endoplasmic reticulum] + L-carnitine [endoplasmic reticulum]
   Genes: CRAT

218. (No1) (HMR_2901No1)
   (11Z,14Z)-eicosadienoyl-CoA [endoplasmic reticulum] + L-carnitine [endoplasmic reticulum] + 7.215e-06 prot_P43155 [extracellular] => CoA [endoplasmic reticulum] + eicosadienoylcarnitine [endoplasmic reticulum]
   Genes: CRAT

219. (reversible) (No1) (HMR_2901_REVNo1)
   CoA [endoplasmic reticulum] + eicosadienoylcarnitine [endoplasmic reticulum] + 7.215e-06 prot_P43155 [extracellular] => (11Z,14Z)-eicosadienoyl-CoA [endoplasmic reticulum] + L-carnitine [endoplasmic reticulum]
   Genes: CRAT

220. (No1) (HMR_2903No1)
   (13Z,16Z)-docosadienoyl-CoA [endoplasmic reticulum] + L-carnitine [endoplasmic reticulum] + 7.215e-06 prot_P43155 [extracellular] => (13Z,16Z)-docosadienoylcarnitine [endoplasmic reticulum] + CoA [endoplasmic reticulum] + H+ [endoplasmic reticulum]
   Genes: CRAT

221. (reversible) (No1) (HMR_2903_REVNo1)
   (13Z,16Z)-docosadienoylcarnitine [endoplasmic reticulum] + CoA [endoplasmic reticulum] + H+ [endoplasmic reticulum] + 7.215e-06 prot_P43155 [extracellular] => (13Z,16Z)-docosadienoyl-CoA [endoplasmic reticulum] + L-carnitine [endoplasmic reticulum]
   Genes: CRAT

222. (No1) (HMR_2905No1)
   10,13,16-docosatrienoyl-CoA [endoplasmic reticulum] + L-carnitine [endoplasmic reticulum] + 7.215e-06 prot_P43155 [extracellular] => 10,13,16-docosatrienoylcarnitine [endoplasmic reticulum] + CoA [endoplasmic reticulum]
   Genes: CRAT

223. (reversible) (No1) (HMR_2905_REVNo1)
   10,13,16-docosatrienoylcarnitine [endoplasmic reticulum] + CoA [endoplasmic reticulum] + 7.215e-06 prot_P43155 [extracellular] => 10,13,16-docosatrienoyl-CoA [endoplasmic reticulum] + L-carnitine [endoplasmic reticulum]
   Genes: CRAT

224. (No1) (HMR_2914No1)
   (15Z)-tetracosenoyl-CoA [endoplasmic reticulum] + L-carnitine [endoplasmic reticulum] + 7.215e-06 prot_P43155 [extracellular] => (15Z)-tetracosenoylcarnitine [endoplasmic reticulum] + CoA [endoplasmic reticulum]
   Genes: CRAT

225. (reversible) (No1) (HMR_2914_REVNo1)
   (15Z)-tetracosenoylcarnitine [endoplasmic reticulum] + CoA [endoplasmic reticulum] + 7.215e-06 prot_P43155 [extracellular] => (15Z)-tetracosenoyl-CoA [endoplasmic reticulum] + L-carnitine [endoplasmic reticulum]
   Genes: CRAT

226. (No1) (HMR_2923No1)
   (9Z,12Z,15Z,18Z,21Z)-tetracosapentaenoyl-CoA [endoplasmic reticulum] + L-carnitine [endoplasmic reticulum] + 7.215e-06 prot_P43155 [extracellular] => (9Z,12Z,15Z,18Z,21Z)-tetracosapentaenoylcarnitine [endoplasmic reticulum] + CoA [endoplasmic reticulum]
   Genes: CRAT

227. (reversible) (No1) (HMR_2923_REVNo1)
   (9Z,12Z,15Z,18Z,21Z)-tetracosapentaenoylcarnitine [endoplasmic reticulum] + CoA [endoplasmic reticulum] + 7.215e-06 prot_P43155 [extracellular] => (9Z,12Z,15Z,18Z,21Z)-tetracosapentaenoyl-CoA [endoplasmic reticulum] + L-carnitine [endoplasmic reticulum]
   Genes: CRAT

228. (No1) (HMR_2926No1)
   (9Z,12Z,15Z,18Z)-tetracosatetraenoyl-CoA [endoplasmic reticulum] + L-carnitine [endoplasmic reticulum] + 7.215e-06 prot_P43155 [extracellular] => (9Z,12Z,15Z,18Z)-tetracosatetraenoylcarnitine [endoplasmic reticulum] + CoA [endoplasmic reticulum]
   Genes: CRAT

229. (reversible) (No1) (HMR_2926_REVNo1)
   (9Z,12Z,15Z,18Z)-tetracosatetraenoylcarnitine [endoplasmic reticulum] + CoA [endoplasmic reticulum] + 7.215e-06 prot_P43155 [extracellular] => (9Z,12Z,15Z,18Z)-tetracosatetraenoyl-CoA [endoplasmic reticulum] + L-carnitine [endoplasmic reticulum]
   Genes: CRAT

230. (No1) (HMR_2929No1)
   (6Z,9Z,12Z,15Z,18Z)-tetracosapentaenoyl-CoA [endoplasmic reticulum] + L-carnitine [endoplasmic reticulum] + 7.215e-06 prot_P43155 [extracellular] => (6Z,9Z,12Z,15Z,18Z)-tetracosapentaenoylcarnitine [endoplasmic reticulum] + CoA [endoplasmic reticulum]
   Genes: CRAT

231. (reversible) (No1) (HMR_2929_REVNo1)
   (6Z,9Z,12Z,15Z,18Z)-tetracosapentaenoylcarnitine [endoplasmic reticulum] + CoA [endoplasmic reticulum] + 7.215e-06 prot_P43155 [extracellular] => (6Z,9Z,12Z,15Z,18Z)-tetracosapentaenoyl-CoA [endoplasmic reticulum] + L-carnitine [endoplasmic reticulum]
   Genes: CRAT

232. (No1) (HMR_2932No1)
   (6Z,9Z,12Z,15Z,18Z,21Z)-tetracosahexaenoyl-CoA [endoplasmic reticulum] + L-carnitine [endoplasmic reticulum] + 7.215e-06 prot_P43155 [extracellular] => (6Z,9Z,12Z,15Z,18Z,21Z)-tetracosahexaenoylcarnitine [endoplasmic reticulum] + CoA [endoplasmic reticulum]
   Genes: CRAT

233. (reversible) (No1) (HMR_2932_REVNo1)
   (6Z,9Z,12Z,15Z,18Z,21Z)-tetracosahexaenoylcarnitine [endoplasmic reticulum] + CoA [endoplasmic reticulum] + 7.215e-06 prot_P43155 [extracellular] => (6Z,9Z,12Z,15Z,18Z,21Z)-tetracosahexaenoyl-CoA [endoplasmic reticulum] + L-carnitine [endoplasmic reticulum]
   Genes: CRAT

234. (reversible) (No1) (HMR_2780_REVNo1)
   acetyl-CoA [endoplasmic reticulum] + L-carnitine [endoplasmic reticulum] + 7.215e-06 prot_P43155 [extracellular] => CoA [endoplasmic reticulum] + O-acetylcarnitine [endoplasmic reticulum]
   Genes: CRAT

235. (No1) (HMR_2780No1)
   CoA [endoplasmic reticulum] + O-acetylcarnitine [endoplasmic reticulum] + 7.215e-06 prot_P43155 [extracellular] => acetyl-CoA [endoplasmic reticulum] + L-carnitine [endoplasmic reticulum]
   Genes: CRAT

236. (reversible) (No1) (HMR_2785_REVNo1)
   L-carnitine [endoplasmic reticulum] + malonyl-CoA [endoplasmic reticulum] + 7.215e-06 prot_P43155 [extracellular] => CoA [endoplasmic reticulum] + malonyl-carnitin [endoplasmic reticulum]
   Genes: CRAT

237. (No1) (HMR_2785No1)
   CoA [endoplasmic reticulum] + malonyl-carnitin [endoplasmic reticulum] + 7.215e-06 prot_P43155 [extracellular] => L-carnitine [endoplasmic reticulum] + malonyl-CoA [endoplasmic reticulum]
   Genes: CRAT

238. (reversible) (No1) (HMR_2790_REVNo1)
   L-carnitine [endoplasmic reticulum] + tridecanoyl-CoA [endoplasmic reticulum] + 7.215e-06 prot_P43155 [extracellular] => CoA [endoplasmic reticulum] + tridecanoylcarnitine [endoplasmic reticulum]
   Genes: CRAT

239. (No1) (HMR_2790No1)
   CoA [endoplasmic reticulum] + tridecanoylcarnitine [endoplasmic reticulum] + 7.215e-06 prot_P43155 [extracellular] => L-carnitine [endoplasmic reticulum] + tridecanoyl-CoA [endoplasmic reticulum]
   Genes: CRAT

240. (reversible) (No1) (HMR_2792_REVNo1)
   L-carnitine [endoplasmic reticulum] + myristoyl-CoA [endoplasmic reticulum] + 7.215e-06 prot_P43155 [extracellular] => CoA [endoplasmic reticulum] + tetradecanoylcarnitine [endoplasmic reticulum]
   Genes: CRAT

241. (No1) (HMR_2792No1)
   CoA [endoplasmic reticulum] + tetradecanoylcarnitine [endoplasmic reticulum] + 7.215e-06 prot_P43155 [extracellular] => L-carnitine [endoplasmic reticulum] + myristoyl-CoA [endoplasmic reticulum]
   Genes: CRAT

242. (reversible) (No1) (HMR_2800_REVNo1)
   L-carnitine [endoplasmic reticulum] + pentadecanoyl-CoA [endoplasmic reticulum] + 7.215e-06 prot_P43155 [extracellular] => CoA [endoplasmic reticulum] + pentadecanoylcarnitine [endoplasmic reticulum]
   Genes: CRAT

243. (No1) (HMR_2800No1)
   CoA [endoplasmic reticulum] + pentadecanoylcarnitine [endoplasmic reticulum] + 7.215e-06 prot_P43155 [extracellular] => L-carnitine [endoplasmic reticulum] + pentadecanoyl-CoA [endoplasmic reticulum]
   Genes: CRAT

244. (reversible) (No1) (HMR_2803_REVNo1)
   L-carnitine [endoplasmic reticulum] + palmitoyl-CoA [endoplasmic reticulum] + 7.215e-06 prot_P43155 [extracellular] => CoA [endoplasmic reticulum] + L-palmitoylcarnitine [endoplasmic reticulum]
   Genes: CRAT

245. (No1) (HMR_2803No1)
   CoA [endoplasmic reticulum] + L-palmitoylcarnitine [endoplasmic reticulum] + 7.215e-06 prot_P43155 [extracellular] => L-carnitine [endoplasmic reticulum] + palmitoyl-CoA [endoplasmic reticulum]
   Genes: CRAT

246. (reversible) (No1) (HMR_2809_REVNo1)
   L-carnitine [endoplasmic reticulum] + palmitoleoyl-CoA [endoplasmic reticulum] + 7.215e-06 prot_P43155 [extracellular] => CoA [endoplasmic reticulum] + palmitoleoyl-carnitine [endoplasmic reticulum]
   Genes: CRAT

247. (No1) (HMR_2809No1)
   CoA [endoplasmic reticulum] + palmitoleoyl-carnitine [endoplasmic reticulum] + 7.215e-06 prot_P43155 [extracellular] => L-carnitine [endoplasmic reticulum] + palmitoleoyl-CoA [endoplasmic reticulum]
   Genes: CRAT

248. (reversible) (No1) (HMR_2819_REVNo1)
   L-carnitine [endoplasmic reticulum] + stearoyl-CoA [endoplasmic reticulum] + 7.215e-06 prot_P43155 [extracellular] => CoA [endoplasmic reticulum] + stearoylcarnitine [endoplasmic reticulum]
   Genes: CRAT

249. (No1) (HMR_2819No1)
   CoA [endoplasmic reticulum] + stearoylcarnitine [endoplasmic reticulum] + 7.215e-06 prot_P43155 [extracellular] => L-carnitine [endoplasmic reticulum] + stearoyl-CoA [endoplasmic reticulum]
   Genes: CRAT

250. (reversible) (No1) (HMR_2824_REVNo1)
   cis-vaccenoyl-CoA [endoplasmic reticulum] + L-carnitine [endoplasmic reticulum] + 7.215e-06 prot_P43155 [extracellular] => CoA [endoplasmic reticulum] + octadecenoylcarnitine(7) [endoplasmic reticulum]
   Genes: CRAT

251. (No1) (HMR_2824No1)
   CoA [endoplasmic reticulum] + octadecenoylcarnitine(7) [endoplasmic reticulum] + 7.215e-06 prot_P43155 [extracellular] => cis-vaccenoyl-CoA [endoplasmic reticulum] + L-carnitine [endoplasmic reticulum]
   Genes: CRAT

252. (reversible) (No1) (HMR_2827_REVNo1)
   L-carnitine [endoplasmic reticulum] + oleoyl-CoA [endoplasmic reticulum] + 7.215e-06 prot_P43155 [extracellular] => CoA [endoplasmic reticulum] + L-oleoylcarnitine [endoplasmic reticulum]
   Genes: CRAT

253. (No1) (HMR_2827No1)
   CoA [endoplasmic reticulum] + L-oleoylcarnitine [endoplasmic reticulum] + 7.215e-06 prot_P43155 [extracellular] => L-carnitine [endoplasmic reticulum] + oleoyl-CoA [endoplasmic reticulum]
   Genes: CRAT

254. (reversible) (No1) (HMR_2836_REVNo1)
   L-carnitine [endoplasmic reticulum] + nonadecanoyl-CoA [endoplasmic reticulum] + 7.215e-06 prot_P43155 [extracellular] => CoA [endoplasmic reticulum] + nonadecanoylcarnitine [endoplasmic reticulum]
   Genes: CRAT

255. (No1) (HMR_2836No1)
   CoA [endoplasmic reticulum] + nonadecanoylcarnitine [endoplasmic reticulum] + 7.215e-06 prot_P43155 [extracellular] => L-carnitine [endoplasmic reticulum] + nonadecanoyl-CoA [endoplasmic reticulum]
   Genes: CRAT

256. (reversible) (No1) (HMR_2850_REVNo1)
   heneicosanoyl-CoA [endoplasmic reticulum] + L-carnitine [endoplasmic reticulum] + 7.215e-06 prot_P43155 [extracellular] => CoA [endoplasmic reticulum] + heneicosanoylcarnitine [endoplasmic reticulum]
   Genes: CRAT

257. (No1) (HMR_2850No1)
   CoA [endoplasmic reticulum] + heneicosanoylcarnitine [endoplasmic reticulum] + 7.215e-06 prot_P43155 [extracellular] => heneicosanoyl-CoA [endoplasmic reticulum] + L-carnitine [endoplasmic reticulum]
   Genes: CRAT

258. (reversible) (No1) (HMR_2852_REVNo1)
   docosanoyl-CoA [endoplasmic reticulum] + L-carnitine [endoplasmic reticulum] + 7.215e-06 prot_P43155 [extracellular] => CoA [endoplasmic reticulum] + docosanoylcarnitine [endoplasmic reticulum]
   Genes: CRAT

259. (No1) (HMR_2852No1)
   CoA [endoplasmic reticulum] + docosanoylcarnitine [endoplasmic reticulum] + 7.215e-06 prot_P43155 [extracellular] => docosanoyl-CoA [endoplasmic reticulum] + L-carnitine [endoplasmic reticulum]
   Genes: CRAT

260. (reversible) (No1) (HMR_2859_REVNo1)
   L-carnitine [endoplasmic reticulum] + linolenoyl-CoA [endoplasmic reticulum] + 7.215e-06 prot_P43155 [extracellular] => CoA [endoplasmic reticulum] + octadecatrienoylcarnitine [endoplasmic reticulum]
   Genes: CRAT

261. (No1) (HMR_2859No1)
   CoA [endoplasmic reticulum] + octadecatrienoylcarnitine [endoplasmic reticulum] + 7.215e-06 prot_P43155 [extracellular] => L-carnitine [endoplasmic reticulum] + linolenoyl-CoA [endoplasmic reticulum]
   Genes: CRAT

262. (reversible) (No1) (HMR_2882_REVNo1)
   L-carnitine [endoplasmic reticulum] + linoleoyl-CoA [endoplasmic reticulum] + 7.215e-06 prot_P43155 [extracellular] => CoA [endoplasmic reticulum] + linoleic-carnitine [endoplasmic reticulum]
   Genes: CRAT

263. (No1) (HMR_2882No1)
   CoA [endoplasmic reticulum] + linoleic-carnitine [endoplasmic reticulum] + 7.215e-06 prot_P43155 [extracellular] => L-carnitine [endoplasmic reticulum] + linoleoyl-CoA [endoplasmic reticulum]
   Genes: CRAT

264. (reversible) (No1) (HMR_2886_REVNo1)
   gamma-linolenoyl-CoA [endoplasmic reticulum] + L-carnitine [endoplasmic reticulum] + 7.215e-06 prot_P43155 [extracellular] => CoA [endoplasmic reticulum] + gamma-linolenoylcarnitine [endoplasmic reticulum]
   Genes: CRAT

265. (No1) (HMR_2886No1)
   CoA [endoplasmic reticulum] + gamma-linolenoylcarnitine [endoplasmic reticulum] + 7.215e-06 prot_P43155 [extracellular] => gamma-linolenoyl-CoA [endoplasmic reticulum] + L-carnitine [endoplasmic reticulum]
   Genes: CRAT

266. (reversible) (No1) (HMR_2890_REVNo1)
   dihomo-gamma-linolenoyl-CoA [endoplasmic reticulum] + L-carnitine [endoplasmic reticulum] + 7.215e-06 prot_P43155 [extracellular] => CoA [endoplasmic reticulum] + eicosatrienoylcarnitine [endoplasmic reticulum]
   Genes: CRAT

267. (No1) (HMR_2890No1)
   CoA [endoplasmic reticulum] + eicosatrienoylcarnitine [endoplasmic reticulum] + 7.215e-06 prot_P43155 [extracellular] => dihomo-gamma-linolenoyl-CoA [endoplasmic reticulum] + L-carnitine [endoplasmic reticulum]
   Genes: CRAT

268. (reversible) (No1) (HMR_2894_REVNo1)
   arachidonyl-CoA [endoplasmic reticulum] + L-carnitine [endoplasmic reticulum] + 7.215e-06 prot_P43155 [extracellular] => arachidonyl-carnitine [endoplasmic reticulum] + CoA [endoplasmic reticulum]
   Genes: CRAT

269. (No1) (HMR_2894No1)
   arachidonyl-carnitine [endoplasmic reticulum] + CoA [endoplasmic reticulum] + 7.215e-06 prot_P43155 [extracellular] => arachidonyl-CoA [endoplasmic reticulum] + L-carnitine [endoplasmic reticulum]
   Genes: CRAT

270. (reversible) (No1) (HMR_2908_REVNo1)
   L-carnitine [endoplasmic reticulum] + tricosanoyl-CoA [endoplasmic reticulum] + 7.215e-06 prot_P43155 [extracellular] => CoA [endoplasmic reticulum] + tricosanoylcarnitine [endoplasmic reticulum]
   Genes: CRAT

271. (No1) (HMR_2908No1)
   CoA [endoplasmic reticulum] + tricosanoylcarnitine [endoplasmic reticulum] + 7.215e-06 prot_P43155 [extracellular] => L-carnitine [endoplasmic reticulum] + tricosanoyl-CoA [endoplasmic reticulum]
   Genes: CRAT

272. (reversible) (No1) (HMR_2911_REVNo1)
   L-carnitine [endoplasmic reticulum] + tetracosanoyl-CoA [endoplasmic reticulum] + 7.215e-06 prot_P43155 [extracellular] => CoA [endoplasmic reticulum] + tetracosanoylcarnitine [endoplasmic reticulum]
   Genes: CRAT

273. (No1) (HMR_2911No1)
   CoA [endoplasmic reticulum] + tetracosanoylcarnitine [endoplasmic reticulum] + 7.215e-06 prot_P43155 [extracellular] => L-carnitine [endoplasmic reticulum] + tetracosanoyl-CoA [endoplasmic reticulum]
   Genes: CRAT

274. (reversible) (No1) (HMR_2917_REVNo1)
   hexacosanoyl-CoA [endoplasmic reticulum] + L-carnitine [endoplasmic reticulum] + 7.215e-06 prot_P43155 [extracellular] => CoA [endoplasmic reticulum] + hexacosanoylcarnitine [endoplasmic reticulum]
   Genes: CRAT

275. (No1) (HMR_2917No1)
   CoA [endoplasmic reticulum] + hexacosanoylcarnitine [endoplasmic reticulum] + 7.215e-06 prot_P43155 [extracellular] => hexacosanoyl-CoA [endoplasmic reticulum] + L-carnitine [endoplasmic reticulum]
   Genes: CRAT

276. (reversible) (arm) (arm_HMR_2906_REV)
   L-carnitine + tricosanoyl-CoA => pmet_HMR_2906_REV  (cytosol)
   Genes: CPT1A or CPT1C or CPT1B

277. (reversible) (No1) (HMR_2906_REVNo1)
   0.0057438 prot_P50416 [extracellular] + pmet_HMR_2906_REV [cytosol] => CoA [cytosol] + tricosanoylcarnitine [cytosol]
   Genes: CPT1A

278. (arm) (arm_HMR_2906)
   CoA + tricosanoylcarnitine => pmet_HMR_2906  (cytosol)
   Genes: CPT1A or CPT1C or CPT1B

279. (No1) (HMR_2906No1)
   0.0057438 prot_P50416 [extracellular] + pmet_HMR_2906 [cytosol] => L-carnitine [cytosol] + tricosanoyl-CoA [cytosol]
   Genes: CPT1A

280. (reversible) (arm) (arm_HMR_2909_REV)
   L-carnitine + tetracosanoyl-CoA => pmet_HMR_2909_REV  (cytosol)
   Genes: CPT1A or CPT1C or CPT1B

281. (reversible) (No1) (HMR_2909_REVNo1)
   0.0057438 prot_P50416 [extracellular] + pmet_HMR_2909_REV [cytosol] => CoA [cytosol] + tetracosanoylcarnitine [cytosol]
   Genes: CPT1A

282. (arm) (arm_HMR_2909)
   CoA + tetracosanoylcarnitine => pmet_HMR_2909  (cytosol)
   Genes: CPT1A or CPT1C or CPT1B

283. (No1) (HMR_2909No1)
   0.0057438 prot_P50416 [extracellular] + pmet_HMR_2909 [cytosol] => L-carnitine [cytosol] + tetracosanoyl-CoA [cytosol]
   Genes: CPT1A

284. (reversible) (arm) (arm_HMR_2918_REV)
   hexacosenoyl-CoA + L-carnitine => pmet_HMR_2918_REV  (cytosol)
   Genes: CPT1A or CPT1C or CPT1B

285. (reversible) (No1) (HMR_2918_REVNo1)
   0.0057438 prot_P50416 [extracellular] + pmet_HMR_2918_REV [cytosol] => CoA [cytosol] + hexacosenoylcarnitine [cytosol]
   Genes: CPT1A

286. (arm) (arm_HMR_2918)
   CoA + hexacosenoylcarnitine => pmet_HMR_2918  (cytosol)
   Genes: CPT1A or CPT1C or CPT1B

287. (No1) (HMR_2918No1)
   0.0057438 prot_P50416 [extracellular] + pmet_HMR_2918 [cytosol] => hexacosenoyl-CoA [cytosol] + L-carnitine [cytosol]
   Genes: CPT1A

288. (No2) (HMR_2918No2)
   0.0057438 prot_Q8TCG5 [extracellular] + pmet_HMR_2918 [cytosol] => hexacosenoyl-CoA [cytosol] + L-carnitine [cytosol]
   Genes: CPT1C

289. (No3) (HMR_2918No3)
   0.0057438 prot_Q92523 [extracellular] + pmet_HMR_2918 [cytosol] => hexacosenoyl-CoA [cytosol] + L-carnitine [cytosol]
   Genes: CPT1B

290. (reversible) (No2) (HMR_2918_REVNo2)
   0.0057438 prot_Q8TCG5 [extracellular] + pmet_HMR_2918_REV [cytosol] => CoA [cytosol] + hexacosenoylcarnitine [cytosol]
   Genes: CPT1C

291. (reversible) (No3) (HMR_2918_REVNo3)
   0.0057438 prot_Q92523 [extracellular] + pmet_HMR_2918_REV [cytosol] => CoA [cytosol] + hexacosenoylcarnitine [cytosol]
   Genes: CPT1B

292. (No2) (HMR_2909No2)
   0.0057438 prot_Q8TCG5 [extracellular] + pmet_HMR_2909 [cytosol] => L-carnitine [cytosol] + tetracosanoyl-CoA [cytosol]
   Genes: CPT1C

293. (No3) (HMR_2909No3)
   0.0057438 prot_Q92523 [extracellular] + pmet_HMR_2909 [cytosol] => L-carnitine [cytosol] + tetracosanoyl-CoA [cytosol]
   Genes: CPT1B

294. (reversible) (No2) (HMR_2909_REVNo2)
   0.0057438 prot_Q8TCG5 [extracellular] + pmet_HMR_2909_REV [cytosol] => CoA [cytosol] + tetracosanoylcarnitine [cytosol]
   Genes: CPT1C

295. (reversible) (No3) (HMR_2909_REVNo3)
   0.0057438 prot_Q92523 [extracellular] + pmet_HMR_2909_REV [cytosol] => CoA [cytosol] + tetracosanoylcarnitine [cytosol]
   Genes: CPT1B

296. (No2) (HMR_2906No2)
   0.0057438 prot_Q8TCG5 [extracellular] + pmet_HMR_2906 [cytosol] => L-carnitine [cytosol] + tricosanoyl-CoA [cytosol]
   Genes: CPT1C

297. (No3) (HMR_2906No3)
   0.0057438 prot_Q92523 [extracellular] + pmet_HMR_2906 [cytosol] => L-carnitine [cytosol] + tricosanoyl-CoA [cytosol]
   Genes: CPT1B

298. (reversible) (No2) (HMR_2906_REVNo2)
   0.0057438 prot_Q8TCG5 [extracellular] + pmet_HMR_2906_REV [cytosol] => CoA [cytosol] + tricosanoylcarnitine [cytosol]
   Genes: CPT1C

299. (reversible) (No3) (HMR_2906_REVNo3)
   0.0057438 prot_Q92523 [extracellular] + pmet_HMR_2906_REV [cytosol] => CoA [cytosol] + tricosanoylcarnitine [cytosol]
   Genes: CPT1B

300. (No2) (HMR_2915No2)
   0.0057438 prot_Q8TCG5 [extracellular] + pmet_HMR_2915 [cytosol] => hexacosanoyl-CoA [cytosol] + L-carnitine [cytosol]
   Genes: CPT1C

301. (No3) (HMR_2915No3)
   0.0057438 prot_Q92523 [extracellular] + pmet_HMR_2915 [cytosol] => hexacosanoyl-CoA [cytosol] + L-carnitine [cytosol]
   Genes: CPT1B

302. (reversible) (No2) (HMR_2930_REVNo2)
   0.0057438 prot_Q8TCG5 [extracellular] + pmet_HMR_2930_REV [cytosol] => (6Z,9Z,12Z,15Z,18Z,21Z)-tetracosahexaenoyl-CoA [cytosol] + L-carnitine [cytosol]
   Genes: CPT1C

303. (reversible) (No3) (HMR_2930_REVNo3)
   0.0057438 prot_Q92523 [extracellular] + pmet_HMR_2930_REV [cytosol] => (6Z,9Z,12Z,15Z,18Z,21Z)-tetracosahexaenoyl-CoA [cytosol] + L-carnitine [cytosol]
   Genes: CPT1B

304. (reversible) (No2) (HMR_2927_REVNo2)
   0.0057438 prot_Q8TCG5 [extracellular] + pmet_HMR_2927_REV [cytosol] => (6Z,9Z,12Z,15Z,18Z)-tetracosapentaenoyl-CoA [cytosol] + L-carnitine [cytosol]
   Genes: CPT1C

305. (reversible) (No3) (HMR_2927_REVNo3)
   0.0057438 prot_Q92523 [extracellular] + pmet_HMR_2927_REV [cytosol] => (6Z,9Z,12Z,15Z,18Z)-tetracosapentaenoyl-CoA [cytosol] + L-carnitine [cytosol]
   Genes: CPT1B

306. (reversible) (No2) (HMR_2924_REVNo2)
   0.0057438 prot_Q8TCG5 [extracellular] + pmet_HMR_2924_REV [cytosol] => (9Z,12Z,15Z,18Z)-tetracosatetraenoyl-CoA [cytosol] + L-carnitine [cytosol]
   Genes: CPT1C

307. (reversible) (No3) (HMR_2924_REVNo3)
   0.0057438 prot_Q92523 [extracellular] + pmet_HMR_2924_REV [cytosol] => (9Z,12Z,15Z,18Z)-tetracosatetraenoyl-CoA [cytosol] + L-carnitine [cytosol]
   Genes: CPT1B

308. (reversible) (No2) (HMR_2921_REVNo2)
   0.0057438 prot_Q8TCG5 [extracellular] + pmet_HMR_2921_REV [cytosol] => (9Z,12Z,15Z,18Z,21Z)-tetracosapentaenoyl-CoA [cytosol] + L-carnitine [cytosol]
   Genes: CPT1C

309. (reversible) (No3) (HMR_2921_REVNo3)
   0.0057438 prot_Q92523 [extracellular] + pmet_HMR_2921_REV [cytosol] => (9Z,12Z,15Z,18Z,21Z)-tetracosapentaenoyl-CoA [cytosol] + L-carnitine [cytosol]
   Genes: CPT1B

310. (reversible) (No2) (HMR_2912_REVNo2)
   0.0057438 prot_Q8TCG5 [extracellular] + pmet_HMR_2912_REV [cytosol] => (15Z)-tetracosenoyl-CoA [cytosol] + L-carnitine [cytosol]
   Genes: CPT1C

311. (reversible) (No3) (HMR_2912_REVNo3)
   0.0057438 prot_Q92523 [extracellular] + pmet_HMR_2912_REV [cytosol] => (15Z)-tetracosenoyl-CoA [cytosol] + L-carnitine [cytosol]
   Genes: CPT1B